Terpenoid backbone biosynthesis in an organism or community that the file does not name
Subsystem of bin17.mdl (vicru93/Community-scale-metabolic-modelling-in-AD), a genome-scale metabolic model of an organism or community that the file does not name. It holds 8 reactions.
The model file names no subsystems; reactions are grouped by the subsystem or pathway that their identifiers have in BiGG, VMH, KEGG or MetaCyc, so a group may be only a fragment of its pathway.

reaction | equation | compartment | EC | gene rule | PMID
rxn01500_c0: (R)-Mevalonate:NAD+ oxidoreductase (CoA-acetylating) | 2 NADH + 2 H+ + HMG-CoA → 2 NAD + CoA + Mevalonic acid | cytosol | 1.1.1.88 | - | -
rxn01607_c0: ATP:(R)-mevalonate 5-phosphotransferase | Mevalonic acid + ATP → 5-phosphomevalonate + ADP + H+ | cytosol | 2.7.1.36 | - | -
rxn02322_c0: ATP:(R)-5-phosphomevalonate phosphotransferase | ATP + H+ + 5-phosphomevalonate → ADP + 5-diphosphomevalonate | cytosol | 2.7.4.2 | - | -
rxn00829_c0: ATP:(R)-5-diphosphomevalonate carboxy-lyase (adding ATP; isopentenyl-diphosphate-forming) | 5-diphosphomevalonate + ATP → ADP + Phosphate + CO2 + Isopentenyldiphosphate | cytosol | 4.1.1.33 | - | -
rxn00830_c0: Isopentenyl-diphosphate delta3-delta2-isomerase | Isopentenyldiphosphate → DMAPP | cytosol | 5.3.3.2 | - | -
rxn01213_c0: Dimethylallyl-diphosphate:isopentenyl-diphosphate | Isopentenyldiphosphate + DMAPP → Geranyldiphosphate + PPi + H+ | cytosol | 2.5.1.1 | - | -
rxn01466_c0: Geranyl-diphosphate:isopentenyl-diphosphate geranyltrans-transferase | Isopentenyldiphosphate + Geranyldiphosphate → PPi + H+ + Farnesyldiphosphate | cytosol | 2.5.1.10 | - | -
rxn13477_c0: (2E,6E)-farnesyl-diphosphate:isopentenyl-diphosphate farnesyltranstransferase (adding 3 isopentenyl units) | 3 Isopentenyldiphosphate + Farnesyldiphosphate → 3 PPi + 3 H+ + all-trans-Hexaprenyl diphosphate | cytosol | 2.5.1.83 | - | -